Mycobacterium tuberculosis H37Rv SEED model (ModelSEED/ProjectNotebooks): Nicotinate and nicotinamide metabolism
Organism: Mycobacterium tuberculosis H37Rv
9 reactions and 10 genes.
The model file names no subsystems; reactions are grouped by the subsystem or pathway that their identifiers have in BiGG, VMH, KEGG or MetaCyc, so a group may be only a fragment of its pathway.

1. NADPH:NAD+ oxidoreductase (B-specific) (rxn00083), EC 1.6.1.1
   NAD + NADPH => NADH + NADP  (cytosol)
   Genes: peg.157 and peg.155 and peg.156

2. quinolinate synthase (rxn02988), EC 2.5.1.72
   Glycerone-phosphate + Iminoaspartate => 2 H2O + Phosphate + H+ + Quinolinate  (cytosol)
   Genes: peg.1596

3. Nicotinate-nucleotide:pyrophosphate phosphoribosyltransferase (rxn02402), EC 2.4.2.19
   2 H+ + PRPP + Quinolinate => CO2 + PPi + Nicotinate ribonucleotide  (cytosol)
   Genes: peg.1598

4. Nicotinate D-ribonucleotide:pyrophosphate phosphoribosyltransferase (rxn01265), EC 2.4.2.11
   PPi + Nicotinate ribonucleotide <=> H+ + PRPP + Niacin  (cytosol)
   Genes: peg.573

5. ATP:nicotinamide-nucleotide adenylyltransferase (rxn02155), EC 2.7.7.1
   ATP + Nicotinate ribonucleotide => PPi + Deamido-NAD  (cytosol)
   Genes: peg.2423

6. Deamido-NAD+:L-glutamine amido-ligase (AMP-forming) (rxn00190), EC 6.3.5.1
   H2O + ATP + L-Glutamine + Deamido-NAD => NAD + PPi + AMP + L-Glutamate  (cytosol)
   Genes: peg.2440

7. ATP:NAD+ 2'-phosphotransferase (rxn00077), EC 2.7.1.23
   ATP + NAD => NADP + ADP  (cytosol)
   Genes: peg.1697

8. NADPH:NAD+ oxidoreductase (B-specific) (rxn00083), EC 1.6.1.1
   NAD + NADPH => NADH + NADP  (cytosol)
   Genes: peg.157 and peg.155 and peg.156

9. Nicotinamide amidohydrolase (rxn00938), EC 3.5.1.19
   H2O + Nicotinamide => NH3 + Niacin  (cytosol)
   Genes: peg.2045